2702.153 (emmamglass/bacterialvaginosis_interactions): Fructose and mannose metabolism
Organism: Gardnerella vaginalis
4 reactions and 4 genes.
The model file names no subsystems; reactions are grouped by the subsystem or pathway that their identifiers have in BiGG, VMH, KEGG or MetaCyc, so a group may be only a fragment of its pathway.
Identifiers like ful:C4N20_04100 are KEGG genes, often of other species, which seem to stand in for this genome's matching genes.

reaction | equation | compartment | EC | gene rule | PMID
Mannose-1-Phosphate Guanylyltransferase | D-Mannose1-phosphate + GTP → GDP-mannose + PPi | cytosol | 2.7.7.13 | ful:C4N20_04100 | -
D-Fructose 1-phosphate D-glyceraldehyde-3-phosphate-lyase | D-fructose-1-phosphate ⇌ D-Glyceraldehyde + Glycerone-phosphate | cytosol | 4.1.2.13 | gva:HMPREF0424_0114 | -
ATP:D-fructose 6-phosphotransferase | ATP + D-Fructose ⇌ ADP + H+ + 6-O-phosphonato-beta-D-fructofuranose | cytosol | 2.7.1.1, 2.7.1.4 | gvh:HMPREF9231_0350 | -
D-Mannose 6-phosphate 1,6-phosphomutase | D-Mannose1-phosphate ⇌ D-mannose-6-phosphate | cytosol | 5.4.2.8 | gez:FE251_10270 | -

Genes: ful:C4N20_04100, gva:HMPREF0424_0114, gvh:HMPREF9231_0350, gez:FE251_10270